AGORA2 Escherichia coli P0301867 4: Transport, periplasmatic (part 2 of 6)
Organism: Escherichia coli P0301867 4
1142 reactions.

- L-alanyl-L-aspartate [extracellular space] <=> L-alanyl-L-aspartate [periplasm]. L-alanyl-L-aspartate diffusion extracellular to periplasm, no gene assigned.
- L-alanyl-L-aspartate [periplasm] + ATP [cytosol] + Water [cytosol] => ADP [cytosol] + L-alanyl-L-aspartate [cytosol] + proton [cytosol] + hydrogenphosphate [cytosol]. L-alanyl-L-aspartate transport via ABC system, periplasmatic, no gene assigned.
- L-alanyl-L-glutamine [extracellular space] <=> L-alanyl-L-glutamine [periplasm]. L-alanyl-L-glutamine diffusion extracellular to periplasm, no gene assigned.
- L-alanyl-L-glutamine [periplasm] + ATP [cytosol] + Water [cytosol] => ADP [cytosol] + L-alanyl-L-glutamine [cytosol] + proton [cytosol] + hydrogenphosphate [cytosol]. L-alanyl-L-glutamine transport via ABC system, periplasmatic, no gene assigned.
- L-alanyl-L-glutamate [extracellular space] <=> L-alanyl-L-glutamate [periplasm]. L-alanyl-L-glutamate diffusion extracellular to periplasm, no gene assigned.
- L-alanyl-L-glutamate [periplasm] + ATP [cytosol] + Water [cytosol] => ADP [cytosol] + L-alanyl-L-glutamate [cytosol] + proton [cytosol] + hydrogenphosphate [cytosol]. L-alanyl-L-glutamate transport via ABC system, periplasmatic, no gene assigned.
- L-alanylglycine [extracellular space] <=> L-alanylglycine [periplasm]. L-alanylglycine diffusion extracellular to periplasm, no gene assigned.
- L-alanylglycine [periplasm] + ATP [cytosol] + Water [cytosol] => ADP [cytosol] + L-alanylglycine [cytosol] + proton [cytosol] + hydrogenphosphate [cytosol]. L-alanylglycine transport via ABC system, periplasmatic, no gene assigned.
- L-alanyl-L-histidine [extracellular space] <=> L-alanyl-L-histidine [periplasm]. L-alanyl-L-histidine diffusion extracellular to periplasm, no gene assigned.
- L-alanyl-L-histidine [periplasm] + ATP [cytosol] + Water [cytosol] => ADP [cytosol] + L-alanyl-L-histidine [cytosol] + proton [cytosol] + hydrogenphosphate [cytosol]. L-alanyl-L-histidine transport via ABC system, periplasmatic, no gene assigned.
- L-alanyl-L-leucine [extracellular space] <=> L-alanyl-L-leucine [periplasm]. L-alanyl-L-leucine diffusion extracellular to periplasm, no gene assigned.
- L-alanyl-L-leucine [periplasm] + ATP [cytosol] + Water [cytosol] => ADP [cytosol] + L-alanyl-L-leucine [cytosol] + proton [cytosol] + hydrogenphosphate [cytosol]. L-alanyl-L-leucine transport via ABC system, periplasmatic, no gene assigned.
- L-alanyl-L-threonine [extracellular space] <=> L-alanyl-L-threonine [periplasm]. L-alanyl-L-threonine diffusion extracellular to periplasm, no gene assigned.
- L-alanyl-L-threonine [periplasm] + ATP [cytosol] + Water [cytosol] => ADP [cytosol] + L-alanyl-L-threonine [cytosol] + proton [cytosol] + hydrogenphosphate [cytosol]. L-alanyl-L-threonine transport via ABC system, periplasmatic, no gene assigned.
- D-alanine [extracellular space] <=> D-alanine [periplasm]. D-alanine diffusion extracellular to periplasm, no gene assigned.
- D-alanine [periplasm] + proton [periplasm] <=> D-alanine [cytosol] + proton [cytosol]. D-Alanine Transport via Proton Symport, periplasmatic, no gene assigned.
- L-alanine [extracellular space] <=> L-alanine [periplasm]. L-alanine diffusion extracellular to periplasm, no gene assigned.
- L-alanine [periplasm] <=> L-alanine [cytosol]. Transport of Alanine via Pat4, periplasmatic, no gene assigned.
- L-alanine [periplasm] + proton [periplasm] => L-alanine [cytosol] + proton [cytosol]. L-alanine transport in via proton symport, periplasmatic, no gene assigned.
- Allantoin [extracellular space] <=> Allantoin [periplasm]. Allantoin diffusion extracellular to periplasm, no gene assigned.
- Allantoin [periplasm] + proton [periplasm] <=> Allantoin [cytosol] + proton [cytosol]. Allatoin transport in via proton symport, periplasmatic, no gene assigned.
- 4-Hydroxyalprazolam Glucuronide [extracellular space] <=> 4-Hydroxyalprazolam Glucuronide [periplasm]. 4-Hydroxyalprazolam Glucuronide diffusion extracellular to periplasm, no gene assigned.
- 4-Hydroxyalprazolam Glucuronide [periplasm] + proton [periplasm] => 4-Hydroxyalprazolam Glucuronide [cytosol] + proton [cytosol]. Glucuronate transport in via proton symport 4-Hydroxyalprazolam Glucuronide, periplasmatic, no gene assigned.
- 4-Hydroxyalprazolam [cytosol] => 4-Hydroxyalprazolam [periplasm]. beta-glucuronidase reaction product export 4-Hydroxyalprazolam, periplasmatic, no gene assigned.
- 4-Hydroxyalprazolam [extracellular space] <=> 4-Hydroxyalprazolam [periplasm]. 4-Hydroxyalprazolam diffusion extracellular to periplasm, no gene assigned.
- Alpha-Hydroxyalprazolam Glucuronide [extracellular space] <=> Alpha-Hydroxyalprazolam Glucuronide [periplasm]. Alpha-Hydroxyalprazolam Glucuronide diffusion extracellular to periplasm, no gene assigned.
- Alpha-Hydroxyalprazolam Glucuronide [periplasm] + proton [periplasm] => Alpha-Hydroxyalprazolam Glucuronide [cytosol] + proton [cytosol]. Glucuronate transport in via proton symport Alpha-Hydroxyalprazolam Glucuronide, periplasmatic, no gene assigned.
- Alpha-Hydroxyalprazolam [cytosol] => Alpha-Hydroxyalprazolam [periplasm]. beta-glucuronidase reaction product export Alpha-Hydroxyalprazolam, periplasmatic, no gene assigned.
- Alpha-Hydroxyalprazolam [extracellular space] <=> Alpha-Hydroxyalprazolam [periplasm]. Alpha-Hydroxyalprazolam diffusion extracellular to periplasm, no gene assigned.
- Desmethylalfentanil Glucuronide (AM14 Glucuronide) [extracellular space] <=> Desmethylalfentanil Glucuronide (AM14 Glucuronide) [periplasm]. Desmethylalfentanil Glucuronide (AM14 Glucuronide) diffusion extracellular to periplasm, no gene assigned.
- Desmethylalfentanil Glucuronide (AM14 Glucuronide) [periplasm] + proton [periplasm] => Desmethylalfentanil Glucuronide (AM14 Glucuronide) [cytosol] + proton [cytosol]. Glucuronate transport in via proton symport Desmethylalfentanil Glucuronide (AM14 Glucuronide), periplasmatic, no gene assigned.
- Desmethylalfentanil (AM14) [cytosol] => Desmethylalfentanil (AM14) [periplasm]. beta-glucuronidase reaction product export Desmethylalfentanil (AM14), periplasmatic, no gene assigned.
- Desmethylalfentanil (AM14) [extracellular space] <=> Desmethylalfentanil (AM14) [periplasm]. Desmethylalfentanil (AM14) diffusion extracellular to periplasm, no gene assigned.
- AM1c (cyclosporine) [cytosol] => AM1c (cyclosporine) [periplasm]. beta-glucuronidase reaction product export AM1c (cyclosporine), periplasmatic, no gene assigned.
- AM1c (cyclosporine) [extracellular space] <=> AM1c (cyclosporine) [periplasm]. AM1c (cyclosporine) diffusion extracellular to periplasm, no gene assigned.
- AM1c-glucuronide (cyclosporine) [extracellular space] <=> AM1c-glucuronide (cyclosporine) [periplasm]. AM1c-glucuronide (cyclosporine) diffusion extracellular to periplasm, no gene assigned.
- AM1c-glucuronide (cyclosporine) [periplasm] + proton [periplasm] => AM1c-glucuronide (cyclosporine) [cytosol] + proton [cytosol]. Glucuronate transport in via proton symport AM1c-glucuronide (cyclosporine), periplasmatic, no gene assigned.
- N-(4-Hydroxyphenyl)Propanamide Glucuronide (AM5 Glucuronide) [extracellular space] <=> N-(4-Hydroxyphenyl)Propanamide Glucuronide (AM5 Glucuronide) [periplasm]. N-(4-Hydroxyphenyl)Propanamide Glucuronide (AM5 Glucuronide) diffusion extracellular to periplasm, no gene assigned.
- N-(4-Hydroxyphenyl)Propanamide Glucuronide (AM5 Glucuronide) [periplasm] + proton [periplasm] => N-(4-Hydroxyphenyl)Propanamide Glucuronide (AM5 Glucuronide) [cytosol] + proton [cytosol]. Glucuronate transport in via proton symport N-(4-Hydroxyphenyl)Propanamide Glucuronide (AM5 Glucuronide), periplasmatic, no gene assigned.
- N-(4-Hydroxyphenyl)Propanamide (AM5) [cytosol] => N-(4-Hydroxyphenyl)Propanamide (AM5) [periplasm]. beta-glucuronidase reaction product export N-(4-Hydroxyphenyl)Propanamide (AM5), periplasmatic, no gene assigned.
- N-(4-Hydroxyphenyl)Propanamide (AM5) [extracellular space] <=> N-(4-Hydroxyphenyl)Propanamide (AM5) [periplasm]. N-(4-Hydroxyphenyl)Propanamide (AM5) diffusion extracellular to periplasm, no gene assigned.
- Desmethylnoralfentanil Glucuronide (AM6 Glucuronide) [extracellular space] <=> Desmethylnoralfentanil Glucuronide (AM6 Glucuronide) [periplasm]. Desmethylnoralfentanil Glucuronide (AM6 Glucuronide) diffusion extracellular to periplasm, no gene assigned.
- Desmethylnoralfentanil Glucuronide (AM6 Glucuronide) [periplasm] + proton [periplasm] => Desmethylnoralfentanil Glucuronide (AM6 Glucuronide) [cytosol] + proton [cytosol]. Glucuronate transport in via proton symport Desmethylnoralfentanil Glucuronide (AM6 Glucuronide), periplasmatic, no gene assigned.
- Desmethylnoralfentanil (AM6) [cytosol] => Desmethylnoralfentanil (AM6) [periplasm]. beta-glucuronidase reaction product export Desmethylnoralfentanil (AM6), periplasmatic, no gene assigned.
- Desmethylnoralfentanil (AM6) [extracellular space] <=> Desmethylnoralfentanil (AM6) [periplasm]. Desmethylnoralfentanil (AM6) diffusion extracellular to periplasm, no gene assigned.
- Carboxylamiodarone Glucuronide (M19) [extracellular space] <=> Carboxylamiodarone Glucuronide (M19) [periplasm]. Carboxylamiodarone Glucuronide (M19) diffusion extracellular to periplasm, no gene assigned.
- Carboxylamiodarone Glucuronide (M19) [periplasm] + proton [periplasm] => Carboxylamiodarone Glucuronide (M19) [cytosol] + proton [cytosol]. Glucuronate transport in via proton symport Carboxylamiodarone Glucuronide (M19), periplasmatic, no gene assigned.
- Carboxylamiodarone (M12) [cytosol] => Carboxylamiodarone (M12) [periplasm]. beta-glucuronidase reaction product export Carboxylamiodarone (M12), periplasmatic, no gene assigned.
- Carboxylamiodarone (M12) [extracellular space] <=> Carboxylamiodarone (M12) [periplasm]. Carboxylamiodarone (M12) diffusion extracellular to periplasm, no gene assigned.
- Amiodarone Glucuronide (M16) [extracellular space] <=> Amiodarone Glucuronide (M16) [periplasm]. Amiodarone Glucuronide (M16) diffusion extracellular to periplasm, no gene assigned.
- Amiodarone Glucuronide (M16) [periplasm] + proton [periplasm] => Amiodarone Glucuronide (M16) [cytosol] + proton [cytosol]. Glucuronate transport in via proton symport Amiodarone Glucuronide (M16), periplasmatic, no gene assigned.
- Amiodarone [cytosol] => Amiodarone [periplasm]. beta-glucuronidase reaction product export Amiodarone, periplasmatic, no gene assigned.
- Amiodarone [extracellular space] <=> Amiodarone [periplasm]. Amiodarone diffusion extracellular to periplasm, no gene assigned.
- Amantadine M6 Glucuronide [extracellular space] <=> Amantadine M6 Glucuronide [periplasm]. Amantadine M6 Glucuronide diffusion extracellular to periplasm, no gene assigned.
- Amantadine M6 Glucuronide [periplasm] + proton [periplasm] => Amantadine M6 Glucuronide [cytosol] + proton [cytosol]. Glucuronate transport in via proton symport Amantadine M6 Glucuronide, periplasmatic, no gene assigned.
- Oxidation Product Of M3 M6 [cytosol] => Oxidation Product Of M3 M6 [periplasm]. beta-glucuronidase reaction product export Oxidation Product Of M3 M6, periplasmatic, no gene assigned.
- Oxidation Product Of M3 M6 [extracellular space] <=> Oxidation Product Of M3 M6 [periplasm]. Oxidation Product Of M3 M6 diffusion extracellular to periplasm, no gene assigned.
- 4-Aminobenzoylglycine Glucuronide [extracellular space] <=> 4-Aminobenzoylglycine Glucuronide [periplasm]. 4-Aminobenzoylglycine Glucuronide diffusion extracellular to periplasm, no gene assigned.
- 4-Aminobenzoylglycine Glucuronide [periplasm] + proton [periplasm] => 4-Aminobenzoylglycine Glucuronide [cytosol] + proton [cytosol]. Glucuronate transport in via proton symport 4-Aminobenzoylglycine Glucuronide, periplasmatic, no gene assigned.
- 4-Aminobenzoylglycine [cytosol] => 4-Aminobenzoylglycine [periplasm]. beta-glucuronidase reaction product export 4-Aminobenzoylglycine, periplasmatic, no gene assigned.
- 4-Aminobenzoylglycine [extracellular space] <=> 4-Aminobenzoylglycine [periplasm]. 4-Aminobenzoylglycine diffusion extracellular to periplasm, no gene assigned.
- 7-Amino Nitrozepam [extracellular space] <=> 7-Amino Nitrozepam [periplasm]. 7-Amino Nitrozepam diffusion extracellular to periplasm, no gene assigned.
- L-arabinose [extracellular space] <=> L-arabinose [periplasm]. L-arabinose diffusion extracellular to periplasm, no gene assigned.
- L-arabinose [periplasm] + ATP [cytosol] + Water [cytosol] => ADP [cytosol] + L-arabinose [cytosol] + proton [cytosol] + hydrogenphosphate [cytosol]. L-arabinose transport via ABC system, periplasmatic (EC 3.6.3.17), no gene assigned.
- Arbutin [extracellular space] <=> Arbutin [periplasm]. Arbutin diffusion extracellular to periplasm, no gene assigned.
- Arbutin [periplasm] + Phosphoenolpyruvate [cytosol] => Arbutin 6-phosphate [cytosol] + Pyruvate [cytosol]. arbutin transport via PEP:Pyr PTS, periplasmatic, no gene assigned.
- L-arginine [extracellular space] <=> L-arginine [periplasm]. L-arginine diffusion extracellular to periplasm, no gene assigned.
- L-arginine [periplasm] + Ornithine [cytosol] <=> L-arginine [cytosol] + Ornithine [periplasm]. Y+Lat2 Utilized Transport, periplasmatic, no gene assigned.
- ATP [cytosol] + Water [cytosol] + Ornithine [periplasm] => ADP [cytosol] + proton [cytosol] + Ornithine [cytosol] + hydrogenphosphate [cytosol]. ornithine transport via ABC system, periplasmatic (EC 3.6.3.21), no gene assigned.
- Ornithine [cytosol] + Putrescine [periplasm] <=> Ornithine [periplasm] + Putrescine [cytosol]. putrescine/ornithine antiporter, periplasmatic, no gene assigned.
- Ornithine [extracellular space] <=> Ornithine [periplasm]. Ornithine diffusion extracellular to periplasm, no gene assigned.
- Putrescine [cytosol] => Putrescine [periplasm]. putrescine excretion (cytosol to extracellular), periplasmatic, no gene assigned.
- ATP [cytosol] + Water [cytosol] + Putrescine [periplasm] => ADP [cytosol] + proton [cytosol] + hydrogenphosphate [cytosol] + Putrescine [cytosol]. Putrescine-ABC transport, periplasmatic (EC 3.6.3.31), no gene assigned.
- proton [periplasm] + Putrescine [periplasm] => proton [cytosol] + Putrescine [cytosol]. putrescine transport in via proton symport, periplasmatic, no gene assigned.
- Putrescine [extracellular space] <=> Putrescine [periplasm]. Putrescine diffusion extracellular to periplasm, no gene assigned.
- L-asparagine [extracellular space] <=> L-asparagine [periplasm]. L-asparagine diffusion extracellular to periplasm, no gene assigned.
- L-asparagine [periplasm] + proton [periplasm] <=> L-asparagine [cytosol] + proton [cytosol]. L-asparagine reversible transport via proton symport, periplasmatic, no gene assigned.
- arsenite [extracellular space] <=> arsenite [periplasm]. arsenite diffusion extracellular to periplasm, no gene assigned.
- arsenite [periplasm] <=> arsenite [cytosol]. arsenite transport via diffusion, periplasmatic, no gene assigned.
- arsenate [extracellular space] <=> arsenate [periplasm]. arsenate diffusion extracellular to periplasm, no gene assigned.
- arsenate [periplasm] <=> arsenate [cytosol]. Arsenate transport via permease, periplasmatic, no gene assigned.
- L-aspartate [extracellular space] <=> L-aspartate [periplasm]. L-aspartate diffusion extracellular to periplasm, no gene assigned.
- L-aspartate [periplasm] + ATP [cytosol] + Water [cytosol] => ADP [cytosol] + L-aspartate [cytosol] + proton [cytosol] + hydrogenphosphate [cytosol]. L-aspartate transport via ABC system, periplasmatic (EC 3.6.3.21), no gene assigned.
- L-aspartate [periplasm] + 2 proton [periplasm] => L-aspartate [cytosol] + 2 proton [cytosol]. Aspartate transport via proton symport (2 H) irreversible, periplasmatic, no gene assigned.
- L-aspartate [periplasm] + 3 proton [periplasm] => L-aspartate [cytosol] + 3 proton [cytosol]. L-asparate transport via proton symport (3 H), periplasmatic, no gene assigned.
- atorvastatin-acid [cytosol] => atorvastatin-acid [periplasm]. beta-glucuronidase reaction product export atorvastatin-acid, periplasmatic, no gene assigned.
- atorvastatin-acid [extracellular space] <=> atorvastatin-acid [periplasm]. atorvastatin-acid diffusion extracellular to periplasm, no gene assigned.
- atorvastatin-acyl-glucuronide / G2 [extracellular space] <=> atorvastatin-acyl-glucuronide / G2 [periplasm]. atorvastatin-acyl-glucuronide / G2 diffusion extracellular to periplasm, no gene assigned.
- atorvastatin-acyl-glucuronide / G2 [periplasm] + proton [periplasm] => atorvastatin-acyl-glucuronide / G2 [cytosol] + proton [cytosol]. Glucuronate transport in via proton symport atorvastatin-acyl-glucuronide / G2, periplasmatic, no gene assigned.
- atorvastatin-ether-glucuronide -G1 [extracellular space] <=> atorvastatin-ether-glucuronide -G1 [periplasm]. atorvastatin-ether-glucuronide -G1 diffusion extracellular to periplasm, no gene assigned.
- atorvastatin-ether-glucuronide -G1 [periplasm] + proton [periplasm] => atorvastatin-ether-glucuronide -G1 [cytosol] + proton [cytosol]. Glucuronate transport in via proton symport atorvastatin-ether-glucuronide -G1, periplasmatic, no gene assigned.
- atorvastatin-lactone-ether-glucuronide / G3 [extracellular space] <=> atorvastatin-lactone-ether-glucuronide / G3 [periplasm]. atorvastatin-lactone-ether-glucuronide / G3 diffusion extracellular to periplasm, no gene assigned.
- atorvastatin-lactone-ether-glucuronide / G3 [periplasm] + proton [periplasm] => atorvastatin-lactone-ether-glucuronide / G3 [cytosol] + proton [cytosol]. Glucuronate transport in via proton symport atorvastatin-lactone-ether-glucuronide / G3, periplasmatic, no gene assigned.
- atorvastatin-lactone [cytosol] => atorvastatin-lactone [periplasm]. beta-glucuronidase reaction product export atorvastatin-lactone, periplasmatic, no gene assigned.
- atorvastatin-lactone [extracellular space] <=> atorvastatin-lactone [periplasm]. atorvastatin-lactone diffusion extracellular to periplasm, no gene assigned.
- Bis-(P-Hydroxy-Phenyl)-Pyridyl-2-Methane Glucuronide [extracellular space] <=> Bis-(P-Hydroxy-Phenyl)-Pyridyl-2-Methane Glucuronide [periplasm]. Bis-(P-Hydroxy-Phenyl)-Pyridyl-2-Methane Glucuronide diffusion extracellular to periplasm, no gene assigned.
- Bis-(P-Hydroxy-Phenyl)-Pyridyl-2-Methane Glucuronide [periplasm] + proton [periplasm] => Bis-(P-Hydroxy-Phenyl)-Pyridyl-2-Methane Glucuronide [cytosol] + proton [cytosol]. Glucuronate transport in via proton symport Bis-(P-Hydroxy-Phenyl)-Pyridyl-2-Methane Glucuronide, periplasmatic, no gene assigned.
- (Bis-(P-Hydroxyphenyl)-Pyridyl-2-Methane [cytosol] => (Bis-(P-Hydroxyphenyl)-Pyridyl-2-Methane [periplasm]. beta-glucuronidase reaction product export (Bis-(P-Hydroxyphenyl)-Pyridyl-2-Methane, periplasmatic, no gene assigned.
- (Bis-(P-Hydroxyphenyl)-Pyridyl-2-Methane [extracellular space] <=> (Bis-(P-Hydroxyphenyl)-Pyridyl-2-Methane [periplasm]. (Bis-(P-Hydroxyphenyl)-Pyridyl-2-Methane diffusion extracellular to periplasm, no gene assigned.
- BILR 355 [cytosol] => BILR 355 [periplasm]. beta-glucuronidase reaction product export BILR 355, periplasmatic, no gene assigned.
- BILR 355 [extracellular space] <=> BILR 355 [periplasm]. BILR 355 diffusion extracellular to periplasm, no gene assigned.
- BILR M10 [extracellular space] <=> BILR M10 [periplasm]. BILR M10 diffusion extracellular to periplasm, no gene assigned.
- BILR M10 [periplasm] + proton [periplasm] => BILR M10 [cytosol] + proton [cytosol]. Glucuronate transport in via proton symport BILR M10, periplasmatic, no gene assigned.
- BILR M12 [extracellular space] <=> BILR M12 [periplasm]. BILR M12 diffusion extracellular to periplasm, no gene assigned.
- BILR M12 [periplasm] + proton [periplasm] => BILR M12 [cytosol] + proton [cytosol]. Glucuronate transport in via proton symport BILR M12, periplasmatic, no gene assigned.
- BILR M14 [cytosol] => BILR M14 [periplasm]. beta-glucuronidase reaction product export BILR M14, periplasmatic, no gene assigned.
- BILR M14 [extracellular space] <=> BILR M14 [periplasm]. BILR M14 diffusion extracellular to periplasm, no gene assigned.
- BILR M15 [extracellular space] <=> BILR M15 [periplasm]. BILR M15 diffusion extracellular to periplasm, no gene assigned.
- BILR M15 [periplasm] + proton [periplasm] => BILR M15 [cytosol] + proton [cytosol]. Glucuronate transport in via proton symport BILR M15, periplasmatic, no gene assigned.
- BILR M16 [extracellular space] <=> BILR M16 [periplasm]. BILR M16 diffusion extracellular to periplasm, no gene assigned.
- BILR M16 [periplasm] + proton [periplasm] => BILR M16 [cytosol] + proton [cytosol]. Glucuronate transport in via proton symport BILR M16, periplasmatic, no gene assigned.
- BILR M7 [cytosol] => BILR M7 [periplasm]. beta-glucuronidase reaction product export BILR M7, periplasmatic, no gene assigned.
- BILR M7 [extracellular space] <=> BILR M7 [periplasm]. BILR M7 diffusion extracellular to periplasm, no gene assigned.
- Bosentan Glucuronide [extracellular space] <=> Bosentan Glucuronide [periplasm]. Bosentan Glucuronide diffusion extracellular to periplasm, no gene assigned.
- Bosentan Glucuronide [periplasm] + proton [periplasm] => Bosentan Glucuronide [cytosol] + proton [cytosol]. Glucuronate transport in via proton symport Bosentan Glucuronide, periplasmatic, no gene assigned.
- Bosentan [cytosol] => Bosentan [periplasm]. beta-glucuronidase reaction product export Bosentan, periplasmatic, no gene assigned.
- Bosentan [extracellular space] <=> Bosentan [periplasm]. Bosentan diffusion extracellular to periplasm, no gene assigned.
- Biotin [extracellular space] <=> Biotin [periplasm]. Biotin diffusion extracellular to periplasm, no gene assigned.
- Biotin [periplasm] <=> Biotin [cytosol]. Biotin uptake via permease (reversible), periplasmatic, no gene assigned.
- butanesulfonate [extracellular space] <=> butanesulfonate [periplasm]. butanesulfonate diffusion extracellular to periplasm, no gene assigned.
- ATP [cytosol] + butanesulfonate [periplasm] + Water [cytosol] => ADP [cytosol] + butanesulfonate [cytosol] + proton [cytosol] + hydrogenphosphate [cytosol]. butanesulfonate transport via ABC system, periplasmatic, no gene assigned.
- Butyrate [extracellular space] <=> Butyrate [periplasm]. butyrate diffusion extracellular to periplasm, no gene assigned.
- Butyrate [periplasm] + proton [periplasm] <=> Butyrate [cytosol] + proton [cytosol]. Butyrate Transport via Proton Symport, Reversible, periplasmatic, no gene assigned.
- Benzoic Acid Glucuronide [extracellular space] <=> Benzoic Acid Glucuronide [periplasm]. Benzoic Acid Glucuronide diffusion extracellular to periplasm, no gene assigned.
- Benzoic Acid Glucuronide [periplasm] + proton [periplasm] => Benzoic Acid Glucuronide [cytosol] + proton [cytosol]. Glucuronate transport in via proton symport Benzoic Acid Glucuronide, periplasmatic, no gene assigned.
- benzoate [cytosol] => benzoate [periplasm]. beta-glucuronidase reaction product export Benzoate, periplasmatic, no gene assigned.
- benzoate [extracellular space] <=> benzoate [periplasm]. benzoate diffusion extracellular to periplasm, no gene assigned.
- chenodeoxycholate [extracellular space] <=> chenodeoxycholate [periplasm]. chenodeoxycholate diffusion extracellular to periplasm, no gene assigned.
- chenodeoxycholate [periplasm] + proton [periplasm] <=> chenodeoxycholate [cytosol] + proton [cytosol]. Bile acid transport, chenodeoxycholate, periplasmatic, no gene assigned.
- calcium(2+) [extracellular space] <=> calcium(2+) [periplasm]. calcium(2+) diffusion extracellular to periplasm (EC 3.6.3.8), no gene assigned.
- calcium(2+) [periplasm] + proton [cytosol] => calcium(2+) [cytosol] + proton [periplasm]. Calcium transport via proton antiport, irreversible, periplasmatic, no gene assigned.
- S-carboxy ibuprofen glucuronide [extracellular space] <=> S-carboxy ibuprofen glucuronide [periplasm]. S-carboxy ibuprofen glucuronide diffusion extracellular to periplasm, no gene assigned.
- S-carboxy ibuprofen glucuronide [periplasm] + proton [periplasm] => S-carboxy ibuprofen glucuronide [cytosol] + proton [cytosol]. Glucuronate transport in via proton symport (in),S-carboxy ibuprofen glucuronide, periplasmatic, no gene assigned.
- S-carboxy ibuprofen [cytosol] => S-carboxy ibuprofen [periplasm]. beta-glucuronidase reaction product export,S-carboxy ibuprofen, periplasmatic, no gene assigned.
- S-carboxy ibuprofen [extracellular space] <=> S-carboxy ibuprofen [periplasm]. S-carboxy ibuprofen diffusion extracellular to periplasm, no gene assigned.
- Cob(I)alamin [extracellular space] <=> Cob(I)alamin [periplasm]. Cob(I)alamin diffusion extracellular to periplasm, no gene assigned.
- ATP [cytosol] + Cob(I)alamin [periplasm] + Water [cytosol] => ADP [cytosol] + Cob(I)alamin [cytosol] + proton [cytosol] + hydrogenphosphate [cytosol]. Cob(1)alamin transport via ABC system, periplasmatic (EC 3.6.3.33), no gene assigned.
- Cob(I)alamin [cytosol] => Cob(I)alamin [periplasm]. Cobalamin secretion, periplasmatic, no gene assigned.
- Cob(II)alamin [extracellular space] <=> Cob(II)alamin [periplasm]. Cob(II)alamin diffusion extracellular to periplasm, no gene assigned.
- ATP [cytosol] + Cob(II)alamin [periplasm] + Water [cytosol] => ADP [cytosol] + Cob(II)alamin [cytosol] + proton [cytosol] + hydrogenphosphate [cytosol]. Cob(II)alamin transport via ABC system, periplasmatic, no gene assigned.
- Carbamazepine Glucuronide [extracellular space] <=> Carbamazepine Glucuronide [periplasm]. Carbamazepine Glucuronide diffusion extracellular to periplasm, no gene assigned.
- Carbamazepine Glucuronide [periplasm] + proton [periplasm] => Carbamazepine Glucuronide [cytosol] + proton [cytosol]. Glucuronate transport in via proton symport Carbamazepine Glucuronide, periplasmatic, no gene assigned.
- Carbamazepine [cytosol] => Carbamazepine [periplasm]. beta-glucuronidase reaction product export Carbamazepine, periplasmatic, no gene assigned.
- Carbamazepine [extracellular space] <=> Carbamazepine [periplasm]. Carbamazepine diffusion extracellular to periplasm, no gene assigned.
- ATP [cytosol] + Cadmium [cytosol] + Water [cytosol] => ADP [cytosol] + Cadmium [periplasm] + proton [cytosol] + hydrogenphosphate [cytosol]. cadmium transport out via ABC system, periplasmatic, no gene assigned.
- Cadmium [extracellular space] <=> Cadmium [periplasm]. Cadmium diffusion extracellular to periplasm, no gene assigned.
- CD6168 Glucuronide [extracellular space] <=> CD6168 Glucuronide [periplasm]. CD6168 Glucuronide diffusion extracellular to periplasm, no gene assigned.
- CD6168 Glucuronide [periplasm] + proton [periplasm] => CD6168 Glucuronide [cytosol] + proton [cytosol]. Glucuronate transport in via proton symport CD6168 Glucuronide, periplasmatic, no gene assigned.
- CD6168 [cytosol] => CD6168 [periplasm]. beta-glucuronidase reaction product export CD6168, periplasmatic, no gene assigned.
- CD6168 [extracellular space] <=> CD6168 [periplasm]. CD6168 diffusion extracellular to periplasm, no gene assigned.
- cellobiose [extracellular space] <=> cellobiose [periplasm]. cellobiose diffusion extracellular to periplasm, no gene assigned.
- cellobiose [periplasm] + Phosphoenolpyruvate [cytosol] => 6-Phospho-beta-D-glucosyl-(1,4)-D-glucose [cytosol] + Pyruvate [cytosol]. cellobiose transport via PEPPyr PTS, periplasmatic, no gene assigned.
- L-cysteinylglycine [extracellular space] <=> L-cysteinylglycine [periplasm]. L-cysteinylglycine diffusion extracellular to periplasm, no gene assigned.
- ATP [cytosol] + L-cysteinylglycine [periplasm] + Water [cytosol] => ADP [cytosol] + L-cysteinylglycine [cytosol] + proton [cytosol] + hydrogenphosphate [cytosol]. L-cysteinylglycine transport via ABC system, periplasmatic, no gene assigned.
- Chloramphenicol 3-Glucuronide [extracellular space] <=> Chloramphenicol 3-Glucuronide [periplasm]. Chloramphenicol 3-Glucuronide diffusion extracellular to periplasm, no gene assigned.
- Chloramphenicol 3-Glucuronide [periplasm] + proton [periplasm] => Chloramphenicol 3-Glucuronide [cytosol] + proton [cytosol]. Glucuronate transport in via proton symport Chloramphenicol 3-Glucuronide, periplasmatic, no gene assigned.
- Chloramphenicol [cytosol] => Chloramphenicol [periplasm]. beta-glucuronidase reaction product export Chloramphenicol, periplasmatic, no gene assigned.
- Chloramphenicol [extracellular space] <=> Chloramphenicol [periplasm]. Chloramphenicol diffusion extracellular to periplasm, no gene assigned.
- Cholate [extracellular space] <=> Cholate [periplasm]. Cholate diffusion extracellular to periplasm, no gene assigned.
- Cholate [periplasm] + proton [periplasm] <=> Cholate [cytosol] + proton [cytosol]. Bile acid transport, cholate, periplasmatic, no gene assigned.
- Choline [extracellular space] <=> Choline [periplasm]. Choline diffusion extracellular to periplasm, no gene assigned.
- Choline [periplasm] + proton [periplasm] <=> Choline [cytosol] + proton [cytosol]. choline transport via proton symport, reversible, periplasmatic, no gene assigned.
- Citrate [extracellular space] <=> Citrate [periplasm]. Citrate diffusion extracellular to periplasm, no gene assigned.
- Citrate [periplasm] + Succinate [cytosol] <=> Citrate [cytosol] + Succinate [periplasm]. Citrate transport via succinate antiport, periplasmatic, no gene assigned.
- 2 proton [periplasm] + Succinate [periplasm] => 2 proton [cytosol] + Succinate [cytosol]. succinate transport via proton symport (2 H), periplasmatic, no gene assigned.
- Succinate [cytosol] <=> Succinate [periplasm]. Succinate transport via diffusion, periplasmatic, no gene assigned.
- 3 proton [periplasm] + Succinate [periplasm] => 3 proton [cytosol] + Succinate [cytosol]. Succintate transport via proton symport (3 H), periplasmatic, no gene assigned.
- Succinate [extracellular space] <=> Succinate [periplasm]. Succinate diffusion extracellular to periplasm, no gene assigned.
- ATP [cytosol] + 2 Citrate [periplasm] + Fe3+ [periplasm] + Water [cytosol] => ADP [cytosol] + 2 Citrate [cytosol] + Fe3+ [cytosol] + proton [cytosol] + hydrogenphosphate [cytosol]. iron (III) dicitrate transport via ABC system, periplasmatic, no gene assigned.
- Carboxycelecoxib Glucuronide [extracellular space] <=> Carboxycelecoxib Glucuronide [periplasm]. Carboxycelecoxib Glucuronide diffusion extracellular to periplasm, no gene assigned.
- Carboxycelecoxib Glucuronide [periplasm] + proton [periplasm] => Carboxycelecoxib Glucuronide [cytosol] + proton [cytosol]. Glucuronate transport in via proton symport Carboxycelecoxib Glucuronide, periplasmatic, no gene assigned.
- Carboxycelecoxib [cytosol] => Carboxycelecoxib [periplasm]. beta-glucuronidase reaction product export Carboxycelecoxib, periplasmatic, no gene assigned.
- Carboxycelecoxib [extracellular space] <=> Carboxycelecoxib [periplasm]. Carboxycelecoxib diffusion extracellular to periplasm, no gene assigned.
- Celecoxib Glucuronide [extracellular space] <=> Celecoxib Glucuronide [periplasm]. Celecoxib Glucuronide diffusion extracellular to periplasm, no gene assigned.
- Celecoxib Glucuronide [periplasm] + proton [periplasm] => Celecoxib Glucuronide [cytosol] + proton [cytosol]. Glucuronate transport in via proton symport Celecoxib Glucuronide, periplasmatic, no gene assigned.
- Celecoxib [cytosol] => Celecoxib [periplasm]. beta-glucuronidase reaction product export Celecoxib, periplasmatic, no gene assigned.
- Celecoxib [extracellular space] <=> Celecoxib [periplasm]. Celecoxib diffusion extracellular to periplasm, no gene assigned.
- Clopidogrel Carboxylic Acid [cytosol] => Clopidogrel Carboxylic Acid [periplasm]. beta-glucuronidase reaction product export Clopidogrel Carboxylic Acid, periplasmatic, no gene assigned.
- Clopidogrel Carboxylic Acid [extracellular space] <=> Clopidogrel Carboxylic Acid [periplasm]. Clopidogrel Carboxylic Acid diffusion extracellular to periplasm, no gene assigned.
- Clopidogrel Acyl-Beta-D-Glucuronide [extracellular space] <=> Clopidogrel Acyl-Beta-D-Glucuronide [periplasm]. Clopidogrel Acyl-Beta-D-Glucuronide diffusion extracellular to periplasm, no gene assigned.
- Clopidogrel Acyl-Beta-D-Glucuronide [periplasm] + proton [periplasm] => Clopidogrel Acyl-Beta-D-Glucuronide [cytosol] + proton [cytosol]. Glucuronate transport in via proton symport Clopidogrel Acyl-Beta-D-Glucuronide, periplasmatic, no gene assigned.
- Chloride [extracellular space] <=> Chloride [periplasm]. Chloride diffusion extracellular to periplasm, no gene assigned.
- Chloride [periplasm] <=> Chloride [cytosol]. Major Facilitator(MFS) TCDB:2.A.1.14.6, periplasmatic, no gene assigned.
- Carbon dioxide [extracellular space] <=> Carbon dioxide [periplasm]. carbon dioxide diffusion extracellular to periplasm, no gene assigned.
- Carbon dioxide [periplasm] <=> Carbon dioxide [cytosol]. CO2 Transporter via Diffusion, periplasmatic, no gene assigned.
- Co2+ [extracellular space] <=> Co2+ [periplasm]. Co2+ diffusion extracellular to periplasm, no gene assigned.
- Co2+ [cytosol] <=> Co2+ [periplasm]. cobalt transport in/out via permease (no H+), periplasmatic, no gene assigned.
- L-Carnitine [extracellular space] <=> L-Carnitine [periplasm]. L-Carnitine diffusion extracellular to periplasm, no gene assigned.
- L-Carnitine [periplasm] + gamma-butyrobetaine [cytosol] <=> L-Carnitine [cytosol] + gamma-butyrobetaine [periplasm]. Carnitine/butyrobetaine antiporter, periplasmatic, no gene assigned.
- gamma-butyrobetaine [extracellular space] <=> gamma-butyrobetaine [periplasm]. gamma-butyrobetaine diffusion extracellular to periplasm, no gene assigned.
- cerivastatin-M1 [cytosol] => cerivastatin-M1 [periplasm]. beta-glucuronidase reaction product export cerivastatin-M1, periplasmatic, no gene assigned.
- cerivastatin-M1 [extracellular space] <=> cerivastatin-M1 [periplasm]. cerivastatin-M1 diffusion extracellular to periplasm, no gene assigned.
- cerivastatin-M23 [cytosol] => cerivastatin-M23 [periplasm]. beta-glucuronidase reaction product export cerivastatin-M23, periplasmatic, no gene assigned.
- cerivastatin-M23 [extracellular space] <=> cerivastatin-M23 [periplasm]. cerivastatin-M23 diffusion extracellular to periplasm, no gene assigned.
- cytosine [extracellular space] <=> cytosine [periplasm]. cytosine diffusion extracellular to periplasm, no gene assigned.
- cytosine [periplasm] + proton [periplasm] => cytosine [cytosol] + proton [cytosol]. cytosine transport in via proton symport, periplasmatic, no gene assigned.